De Novo Triacylglycerol Biosynthesis TG(a-25:0/i-21:0/a-15:0) (SMP0039533, PW040437)

Organism: Homo sapiens
Category: Metabolic

Description
A triglyceride (TG, triacylglycerol, TAG, or triacylglyceride) is an ester derived from glycerol and three fatty acids. Triglycerides are the main constituents of body fat in humans and other animals, as well as vegetable fat. They are also present in the blood to enable the bidirectional transference of adipose fat and blood glucose from the liver, and are a major component of human skin oils. (Wikipedia) De novo biosynthesis of triglycerides is also known as the phosphatidic acid pathway, and it is mainly associated with the liver and adipose tissue. All membrane-localized enzymes are coloured dark green in the image. First, dihydroxyacetone phosphate (or glycerone phosphate) from glycolysis is used by the cytosolic enzyme glycerol-3-phosphate dehydrogenase [NAD(+)] to synthesize sn-glycerol 3-phosphate. Second, the mitochondrial outer membrane enzyme glycerol-3-phosphate acyltransferase esterifies an acyl-group to the sn-1 position of sn-glycerol 3-phosphate to form 1-acyl-sn-glycerol 3-phosphate (lysophosphatidic acid or LPA). The next three steps are localized to the endoplasmic reticulum membrane. The enzyme 1-acyl-sn-glycerol-3-phosphate acyltransferase converts LPA into phosphatidic acid (1,2-diacyl-sn-glycerol 3-phosphate) by esterifying an acyl-group to the sn-2 position of the glycerol backbone. Next, magnesium-dependent phosphatidate phosphatase catalyzes the conversion of phosphatidic acid into diacylglycerol. Last, the enzyme diacylglycerol O-acyltransferase synthesizes triacylglycerol from diacylglycerol and a fatty acyl-CoA.

Reactions
1. NADH + Dihydroxyacetone phosphate + Hydrogen Ion => NAD + Glycerol 3-phosphate; catalyst: Glycerol-3-phosphate dehydrogenase [NAD(+)], cytoplasmic (GPD1)
2. Anteisopentacosanoyl-CoA + Glycerol 3-phosphate => Coenzyme A + LPA(a-25:0/0:0); catalyst: Glycerol-3-phosphate acyltransferase 1, mitochondrial (GPAM)
3. LPA(a-25:0/0:0) + Isoheneicosanoyl-CoA => Coenzyme A + PA(a-25:0/i-21:0); catalyst: 1-acyl-sn-glycerol-3-phosphate acyltransferase alpha (AGPAT1)
4. PA(a-25:0/i-21:0) + Water => DG(a-25:0/i-21:0/0:0) + Phosphate; catalyst: Phosphatidate phosphatase LPIN1 (LPIN1)
5. DG(a-25:0/i-21:0/0:0) + Anteisopentadecanoyl-CoA => Coenzyme A + TG(a-25:0/i-21:0/a-15:0); catalyst: Diacylglycerol O-acyltransferase 1 (DGAT1)

Linked pathways
Glycolysis via Dihydroxyacetone phosphate

Proteins
Glycerol-3-phosphate acyltransferase 1, mitochondrial (GPAM, Q9HCL2); Glycerol-3-phosphate dehydrogenase [NAD(+)], cytoplasmic (GPD1, P21695); 1-acyl-sn-glycerol-3-phosphate acyltransferase alpha (AGPAT1, Q99943); Diacylglycerol O-acyltransferase 1 (DGAT1, O75907); Phosphatidate phosphatase LPIN1 (LPIN1, Q14693)

Metabolites
Anteisopentacosanoyl-CoA; Anteisopentadecanoyl-CoA; Coenzyme A; DG(a-25:0/i-21:0/0:0); Dihydroxyacetone phosphate; Glycerol 3-phosphate; Hydrogen Ion; Isoheneicosanoyl-CoA; LPA(a-25:0/0:0); NAD; NADH; PA(a-25:0/i-21:0); Phosphate; TG(a-25:0/i-21:0/a-15:0); Water

References
PMID 18238778, PMID 21873652, PMID 16214399, PMID 8944226, PMID 24549054, PMID 7772607, PMID 14702039, PMID 17974005